A KEGG organism pathway
Organism: Limnohabitans sp. DCL3 (Prokaryotes > Bacteria > Betaproteobacteria > Limnohabitans)
The steps and any description are KEGG's general ones. This genome's genes are matched to them by orthology.
Only part of this genome's gene assignments is listed here.

Reactions
  Thiamin monophosphate => Thiamin diphosphate. ATP + Thiamin monophosphate <=> ADP + Thiamin diphosphate (R00617, EC 2.7.4.16). Catalysed by thiamine-monophosphate kinase: thiL (ACHEXK_13425).

Name of this pathway: Thiamine metabolism - Limnohabitans sp. DCL3
KEGG pathway lik00730
Class: Metabolism > Metabolism of cofactors and vitamins
